Biosynthesis of cofactors - Sinorhizobium meliloti GR4 (part 1 of 2)
KEGG pathway smeg01240
Organism: Sinorhizobium meliloti GR4 (Prokaryotes > Bacteria > Alphaproteobacteria > Sinorhizobium)
The steps and any description are KEGG's general ones. This genome's genes are matched to them by orthology.
Class: Pathway map

[Cobalamin biosynthesis, aerobic, uroporphyrinogen III => precorrin 2 => cobyrinate a,c-diamide (module M00925, complete in this genome)]
1. Uroporphyrinogen III => Precorrin 2. 2 S-Adenosyl-L-methionine + Uroporphyrinogen III <=> 2 S-Adenosyl-L-homocysteine + Precorrin 2 (R03194, EC 2.1.1.107). Catalysed by uroporphyrin-III C-methyltransferase / precorrin-2 dehydrogenase / sirohydrochlorin ferrochelatase: C770_GR4Chr1488, C770_GR4pD0477; uroporphyrin-III C-methyltransferase: C770_GR4Chr2000.
2. Precorrin 2 => Precorrin 3A. S-Adenosyl-L-methionine + Precorrin 2 <=> S-Adenosyl-L-homocysteine + Precorrin 3A + H+ (R03948, EC 2.1.1.130). Catalysed by precorrin-2/cobalt-factor-2 C20-methyltransferase: C770_GR4Chr3051.
3. Precorrin 3A => Precorrin 3B. Precorrin 3A + Oxygen + NADH + H+ <=> Precorrin 3B + NAD+ + H2O (R05217, EC 1.14.13.83). Catalysed by precorrin-3B synthase: C770_GR4Chr3053.
4. Precorrin 3B => Precorrin 4. S-Adenosyl-L-methionine + Precorrin 3B <=> S-Adenosyl-L-homocysteine + Precorrin 4 (R05180, EC 2.1.1.131). Catalysed by precorrin-3B C17-methyltransferase / cobalt-factor III methyltransferase: C770_GR4Chr3050.
5. Precorrin 4 => Precorrin 5. S-Adenosyl-L-methionine + Precorrin 4 <=> S-Adenosyl-L-homocysteine + Precorrin 5 (R05181, EC 2.1.1.133). Catalysed by precorrin-4/cobalt-precorrin-4 C11-methyltransferase: C770_GR4Chr3047.
6. Precorrin 5 => Precorrin 6X. Precorrin 6X + Acetate + S-Adenosyl-L-homocysteine <=> Precorrin 5 + S-Adenosyl-L-methionine + H2O (R05219, EC 2.1.1.152). Catalysed by precorrin-6A synthase: C770_GR4Chr3054.
7. Precorrin 6X => Precorrin 6Y. Precorrin 6Y + NADP+ <=> Precorrin 6X + NADPH + H+ (R05150, EC 1.3.1.54). Catalysed by precorrin-6A/cobalt-precorrin-6A reductase: C770_GR4Chr3049.
8. Precorrin 6Y => Precorrin 8X. 2 S-Adenosyl-L-methionine + Precorrin 6Y <=> 2 S-Adenosyl-L-homocysteine + Precorrin 8X + CO2 (R05149, EC 2.1.1.132). Catalysed by precorrin-6B C5,15-methyltransferase / cobalt-precorrin-6B C5,C15-methyltransferase: C770_GR4Chr3048.
9. Precorrin 8X <=> Hydrogenobyrinate (R05177, EC 5.4.99.61). Catalysed by precorrin-8X/cobalt-precorrin-8 methylmutase: C770_GR4Chr3052.
10. Hydrogenobyrinate => Hydrogenobyrinate a,c diamide. Hydrogenobyrinate + 2 L-Glutamine + 2 ATP + 2 H2O <=> Hydrogenobyrinate a,c diamide + 2 Orthophosphate + 2 L-Glutamate + 2 ADP (R05224, EC 6.3.5.9). Catalysed by cobyrinic acid a,c-diamide synthase: C770_GR4Chr1999.
11. Hydrogenobyrinate a,c diamide => Cob(II)yrinate a,c diamide. Hydrogenobyrinate a,c diamide + Cobalt ion + ATP + H2O <=> Cob(II)yrinate a,c diamide + Orthophosphate + ADP + H+ (R05227, EC 6.6.1.2). Catalysed by cobaltochelatase CobN: C770_GR4Chr2012; cobaltochelatase CobS: C770_GR4Chr2784; cobaltochelatase CobT: C770_GR4Chr2783.

[Tetrahydrofolate biosynthesis, GTP => THF (module M00126, complete in this genome)]
1. GTP => Formamidopyrimidine nucleoside triphosphate. GTP + H2O <=> Formamidopyrimidine nucleoside triphosphate (R00428, EC 3.5.4.16). Catalysed by GTP cyclohydrolase IA: C770_GR4Chr1440.
2. Formamidopyrimidine nucleoside triphosphate => 2,5-Diaminopyrimidine nucleoside triphosphate. Formamidopyrimidine nucleoside triphosphate + H2O <=> 2,5-Diaminopyrimidine nucleoside triphosphate + Formate (R05046, EC 3.5.4.16). Catalysed by GTP cyclohydrolase IA: C770_GR4Chr1440.
3. 2,5-Diaminopyrimidine nucleoside triphosphate <=> 2,5-Diamino-6-(5'-triphosphoryl-3',4'-trihydroxy-2'-oxopentyl)-amino-4-oxopyrimidine (R05048, EC 3.5.4.16). Catalysed by GTP cyclohydrolase IA: C770_GR4Chr1440.
4. 2,5-Diamino-6-(5'-triphosphoryl-3',4'-trihydroxy-2'-oxopentyl)-amino-4-oxopyrimidine => 7,8-Dihydroneopterin 3'-triphosphate. 7,8-Dihydroneopterin 3'-triphosphate + H2O <=> 2,5-Diamino-6-(5'-triphosphoryl-3',4'-trihydroxy-2'-oxopentyl)-amino-4-oxopyrimidine (R04639, EC 3.5.4.16). Catalysed by GTP cyclohydrolase IA: C770_GR4Chr1440.
5. 7,8-Dihydroneopterin 3'-triphosphate => Dihydroneopterin phosphate. Reaction R04638. No gene is listed for this step.
6. Dihydroneopterin phosphate => 7,8-Dihydroneopterin. Reaction R04621. No gene is listed for this step.
Alternative to steps 5-6: 7,8-Dihydroneopterin 3'-triphosphate => 7,8-Dihydroneopterin. 7,8-Dihydroneopterin 3'-triphosphate + 3 H2O <=> 7,8-Dihydroneopterin + 3 Orthophosphate (R04620, EC 3.1.3.1). Catalysed by alkaline phosphatase D: C770_GR4Chr3230.
7. 7,8-Dihydroneopterin => 6-(Hydroxymethyl)-7,8-dihydropterin. 7,8-Dihydroneopterin <=> Glycolaldehyde + 6-(Hydroxymethyl)-7,8-dihydropterin (R03504, EC 4.1.2.25). Catalysed by 7,8-dihydroneopterin aldolase/epimerase/oxygenase: C770_GR4Chr1861.
8. 6-(Hydroxymethyl)-7,8-dihydropterin => 6-Hydroxymethyl-7,8-dihydropterin diphosphate. ATP + 6-(Hydroxymethyl)-7,8-dihydropterin <=> AMP + 6-Hydroxymethyl-7,8-dihydropterin diphosphate (R03503, EC 2.7.6.3). Catalysed by 2-amino-4-hydroxy-6-hydroxymethyldihydropteridine diphosphokinase: C770_GR4Chr1860.
9. From the product of step 7: 6-(Hydroxymethyl)-7,8-dihydropterin => Dihydropteroate. 6-(Hydroxymethyl)-7,8-dihydropterin + 4-Aminobenzoate <=> Dihydropteroate + H2O (R03066, EC 2.5.1.15). Catalysed by dihydropteroate synthase: C770_GR4Chr1862.
10. From the product of step 8: 6-Hydroxymethyl-7,8-dihydropterin diphosphate => Dihydropteroate. 6-Hydroxymethyl-7,8-dihydropterin diphosphate + 4-Aminobenzoate <=> Diphosphate + Dihydropteroate (R03067, EC 2.5.1.15). Catalysed by dihydropteroate synthase: C770_GR4Chr1862.
11. Dihydropteroate => Dihydrofolate. ATP + Dihydropteroate + L-Glutamate <=> ADP + Orthophosphate + Dihydrofolate (R02237, EC 6.3.2.12, 6.3.2.17). Catalysed by dihydrofolate synthase / folylpolyglutamate synthase: C770_GR4Chr0031.
12. Dihydrofolate <=> Tetrahydrofolate. Tetrahydrofolate + NAD+ <=> Dihydrofolate + NADH + H+ (R00936, EC 1.5.1.3). Catalysed by dihydrofolate reductase: C770_GR4Chr2179. Alternatively: Tetrahydrofolate + NADP+ <=> Dihydrofolate + NADPH + H+ (R00939, EC 1.5.1.3). Catalysed by dihydrofolate reductase: C770_GR4Chr2179.

[Pyrimidine ribonucleotide biosynthesis, UMP => UDP/UTP,CDP/CTP (module M00052, complete in this genome)]
1. UMP <=> UDP. ATP + UMP <=> ADP + UDP (R00158, EC 2.7.4.22). Catalysed by uridylate kinase: C770_GR4Chr1515.
2. UDP <=> UTP. ATP + UDP <=> ADP + UTP (R00156, EC 2.7.4.6). Catalysed by nucleoside-diphosphate kinase: C770_GR4Chr1174.
3. UTP => CTP. ATP + UTP + Ammonia <=> ADP + Orthophosphate + CTP (R00571, EC 6.3.4.2). Catalysed by CTP synthase: C770_GR4Chr1460. Alternatively: ATP + UTP + L-Glutamine + H2O <=> ADP + Orthophosphate + CTP + L-Glutamate (R00573, EC 6.3.4.2). Catalysed by CTP synthase: C770_GR4Chr1460.
4. CTP <=> CDP. ATP + CDP <=> ADP + CTP (R00570, EC 2.7.4.6). Catalysed by nucleoside-diphosphate kinase: C770_GR4Chr1174.

[NAD biosynthesis, aspartate => quinolinate => NAD (module M00115, complete in this genome)]
1. L-Aspartate => Iminoaspartate. L-Aspartate + Oxygen <=> Iminoaspartate + Hydrogen peroxide (R00481, EC 1.4.3.16). Catalysed by L-aspartate oxidase: C770_GR4Chr1103.
2. Iminoaspartate => Quinolinate. Quinolinate + 2 H2O + Orthophosphate <=> Iminoaspartate + Glycerone phosphate (R04292, EC 2.5.1.72). Catalysed by quinolinate synthase: C770_GR4Chr1102.
3. Quinolinate => Nicotinate D-ribonucleotide. Nicotinate D-ribonucleotide + Diphosphate + CO2 <=> Quinolinate + 5-Phospho-alpha-D-ribose 1-diphosphate (R03348, EC 2.4.2.19). Catalysed by nicotinate-nucleotide pyrophosphorylase (carboxylating): C770_GR4Chr1104.
4. Nicotinate D-ribonucleotide => Deamino-NAD+. ATP + Nicotinate D-ribonucleotide <=> Diphosphate + Deamino-NAD+ (R03005, EC 2.7.7.18). Catalysed by nicotinate-nucleotide adenylyltransferase: C770_GR4Chr3244.
5. Deamino-NAD+ => NAD+. ATP + Deamino-NAD+ + Ammonia <=> AMP + Diphosphate + NAD+ (R00189, EC 6.3.1.5). Catalysed by NAD+ synthase: C770_GR4Chr1902, C770_GR4pD0259.

[Coenzyme A biosynthesis, pantothenate => CoA (module M00120, complete in this genome)]
1. Pantothenate => D-4'-Phosphopantothenate. ATP + Pantothenate <=> ADP + D-4'-Phosphopantothenate (R03018, EC 2.7.1.33). Catalysed by type I pantothenate kinase: C770_GR4Chr0049.
2. D-4'-Phosphopantothenate => (R)-4'-Phosphopantothenoyl-L-cysteine. CTP + D-4'-Phosphopantothenate + L-Cysteine <=> CMP + Diphosphate + (R)-4'-Phosphopantothenoyl-L-cysteine (R04231, EC 6.3.2.5). Catalysed by phosphopantothenoylcysteine decarboxylase / phosphopantothenate---cysteine ligase: C770_GR4Chr0367.
3. (R)-4'-Phosphopantothenoyl-L-cysteine => Pantetheine 4'-phosphate. (R)-4'-Phosphopantothenoyl-L-cysteine <=> Pantetheine 4'-phosphate + CO2 (R03269, EC 4.1.1.36). Catalysed by phosphopantothenoylcysteine decarboxylase / phosphopantothenate---cysteine ligase: C770_GR4Chr0367.
4. Pantetheine 4'-phosphate => Dephospho-CoA. ATP + Pantetheine 4'-phosphate <=> Diphosphate + Dephospho-CoA (R03035, EC 2.7.7.3). Catalysed by pantetheine-phosphate adenylyltransferase: C770_GR4Chr1608.
5. Dephospho-CoA => CoA. ATP + Dephospho-CoA <=> ADP + CoA (R00130, EC 2.7.1.24). Catalysed by dephospho-CoA kinase: C770_GR4Chr0005.

[Molybdenum cofactor biosynthesis, GTP => molybdenum cofactor (module M00880, complete in this genome)]
1. GTP => (8S)-3',8-Cyclo-7,8-dihydroguanosine 5'-triphosphate. GTP + S-Adenosyl-L-methionine + Reduced acceptor <=> (8S)-3',8-Cyclo-7,8-dihydroguanosine 5'-triphosphate + 5'-Deoxyadenosine + L-Methionine + Acceptor (R09394, EC 4.1.99.22). Catalysed by GTP 3',8-cyclase: C770_GR4Chr1919.
2. (8S)-3',8-Cyclo-7,8-dihydroguanosine 5'-triphosphate => Precursor Z. (8S)-3',8-Cyclo-7,8-dihydroguanosine 5'-triphosphate + H2O <=> Precursor Z + Diphosphate (R11372, EC 4.6.1.17). Catalysed by cyclic pyranopterin monophosphate synthase: C770_GR4Chr1703.
3. Precursor Z => Molybdopterin. Precursor Z + 2 Thiocarboxy-[sulfur-carrier protein] <=> Molybdopterin + 2 Sulfur-carrier protein (R09395, EC 2.8.1.12). Catalysed by molybdopterin synthase catalytic subunit: C770_GR4Chr1178.
4. Molybdopterin => Adenylated molybdopterin. ATP + Molybdopterin <=> Diphosphate + Adenylated molybdopterin (R09726, EC 2.7.7.75). Catalysed by molybdopterin adenylyltransferase: C770_GR4Chr0840.
5. Adenylated molybdopterin => Molybdoenzyme molybdenum cofactor. Adenylated molybdopterin + Molybdate <=> Molybdoenzyme molybdenum cofactor + AMP + H2O (R09735, EC 2.10.1.1). Catalysed by molybdopterin molybdotransferase: C770_GR4Chr1704.

[Adenine ribonucleotide biosynthesis, IMP => ADP,ATP (module M00049, complete in this genome)]
1. IMP => N6-(1,2-Dicarboxyethyl)-AMP. GTP + IMP + L-Aspartate <=> GDP + Orthophosphate + N6-(1,2-Dicarboxyethyl)-AMP (R01135, EC 6.3.4.4). Catalysed by adenylosuccinate synthase: C770_GR4Chr2852.
2. N6-(1,2-Dicarboxyethyl)-AMP => AMP. N6-(1,2-Dicarboxyethyl)-AMP <=> Fumarate + AMP (R01083, EC 4.3.2.2). Catalysed by adenylosuccinate lyase: C770_GR4Chr1810.
3. AMP => ADP. ATP + AMP <=> 2 ADP (R00127, EC 2.7.4.3). Catalysed by adenylate kinase: C770_GR4Chr1394.
4. ADP => ATP. ATP + NDP <=> ADP + Nucleoside triphosphate (R00331, EC 2.7.4.6). Catalysed by nucleoside-diphosphate kinase: C770_GR4Chr1174.

[C1-unit interconversion, prokaryotes (module M00140, complete in this genome)]
1. Tetrahydrofolate => 5,10-Methylenetetrahydrofolate. 5,10-Methylenetetrahydrofolate + Glycine + H2O <=> Tetrahydrofolate + L-Serine (R00945, EC 2.1.2.1). Catalysed by glycine hydroxymethyltransferase: C770_GR4Chr1220.
2. 5,10-Methylenetetrahydrofolate <=> 5,10-Methenyltetrahydrofolate. 5,10-Methylenetetrahydrofolate + NADP+ <=> 5,10-Methenyltetrahydrofolate + NADPH (R01220, EC 1.5.1.5). Catalysed by methylenetetrahydrofolate dehydrogenase (NADP+) / methenyltetrahydrofolate cyclohydrolase: C770_GR4Chr0088, C770_GR4Chr0682.
3. 5,10-Methenyltetrahydrofolate <=> 10-Formyltetrahydrofolate. 5,10-Methenyltetrahydrofolate + H2O <=> 10-Formyltetrahydrofolate + H+ (R01655, EC 3.5.4.9). Catalysed by methylenetetrahydrofolate dehydrogenase (NADP+) / methenyltetrahydrofolate cyclohydrolase: C770_GR4Chr0088, C770_GR4Chr0682.
4. 10-Formyltetrahydrofolate => Tetrahydrofolate. Tetrahydrofolate + Formate + ATP <=> ADP + Orthophosphate + 10-Formyltetrahydrofolate (R00943, EC 6.3.4.3). Catalysed by formate--tetrahydrofolate ligase: C770_GR4Chr2492.

[Lipoic acid biosynthesis, plants and bacteria, octanoyl-ACP => dihydrolipoyl-E2/H (module M00881, complete in this genome)]
1. Octanoyl-[acp] => [Lipoyl-carrier protein E2]-N6-octanoyl-L-lysine. Octanoyl-[acp] + Lipoyl-carrier protein E2 <=> [Lipoyl-carrier protein E2]-N6-octanoyl-L-lysine + Acyl-carrier protein (R12427, EC 2.3.1.181). Catalysed by lipoyl(octanoyl) transferase: C770_GR4Chr1413.
2. [Lipoyl-carrier protein E2]-N6-octanoyl-L-lysine => Enzyme N6-(dihydrolipoyl)lysine. [Lipoyl-carrier protein E2]-N6-octanoyl-L-lysine + [Fe-S] cluster scaffold protein carrying a [4Fe-4S]2+ cluster + 2 S-Adenosyl-L-methionine + 2 Reduced [2Fe-2S] ferredoxin + 8 H+ <=> Enzyme N6-(dihydrolipoyl)lysine + [Fe-S] cluster scaffold protein + 2 Hydrogen sulfide + 4 Fe2+ + 2 L-Methionine + 2 5'-Deoxyadenosine + 2 Oxidized [2Fe-2S] ferredoxin (R12423, EC 2.8.1.8). Catalysed by lipoyl synthase: C770_GR4Chr1472.
3. From the substrate of step 1: Octanoyl-[acp] => [Glycine cleavage system H]-N6-octanoyl-L-lysine. Octanoyl-[acp] + Glycine cleavage system H <=> [Glycine cleavage system H]-N6-octanoyl-L-lysine + Acyl-carrier protein (R12428, EC 2.3.1.181). Catalysed by lipoyl(octanoyl) transferase: C770_GR4Chr1413.
4. [Glycine cleavage system H]-N6-octanoyl-L-lysine => Dihydrolipoylprotein. [Glycine cleavage system H]-N6-octanoyl-L-lysine + [Fe-S] cluster scaffold protein carrying a [4Fe-4S]2+ cluster + 2 S-Adenosyl-L-methionine + 2 Reduced [2Fe-2S] ferredoxin + 8 H+ <=> Dihydrolipoylprotein + [Fe-S] cluster scaffold protein + 2 Hydrogen sulfide + 4 Fe2+ + 2 L-Methionine + 2 5'-Deoxyadenosine + 2 Oxidized [2Fe-2S] ferredoxin (R12424, EC 2.8.1.8). Catalysed by lipoyl synthase: C770_GR4Chr1472.

[Glutathione biosynthesis, glutamate => glutathione (module M00118, complete in this genome)]
1. L-Glutamate => gamma-L-Glutamyl-L-cysteine. ATP + L-Glutamate + L-Cysteine <=> ADP + Orthophosphate + gamma-L-Glutamyl-L-cysteine (R00894, EC 6.3.2.2). Catalysed by glutamate---cysteine ligase: C770_GR4Chr0766.
2. gamma-L-Glutamyl-L-cysteine => Glutathione. ATP + gamma-L-Glutamyl-L-cysteine + Glycine <=> ADP + Orthophosphate + Glutathione (R00497, EC 6.3.2.3). Catalysed by glutathione synthase: C770_GR4Chr0346, C770_GR4pD0556.

[Cobalamin biosynthesis, anaerobic, uroporphyrinogen III => sirohydrochlorin => cobyrinate a,c-diamide (module M00924, partly present)]
1. Uroporphyrinogen III => Precorrin 2. Reaction R03194 (C770_GR4Chr1488, C770_GR4pD0477, C770_GR4Chr2000), as in step 1 of module M00925.
2. Precorrin 2 => Sirohydrochlorin. Precorrin 2 + NAD+ <=> Sirohydrochlorin + NADH + H+ (R03947, EC 1.3.1.76). Catalysed by uroporphyrin-III C-methyltransferase / precorrin-2 dehydrogenase / sirohydrochlorin ferrochelatase: C770_GR4Chr1488, C770_GR4pD0477.
3. Sirohydrochlorin => Cobalt-sirohydrochlorin. Reaction R05807. No gene is listed for this step.
4. Cobalt-sirohydrochlorin => Cobalt-factor III. Cobalt-sirohydrochlorin + S-Adenosyl-L-methionine <=> Cobalt-factor III + S-Adenosyl-L-homocysteine (R05808, EC 2.1.1.151). Catalysed by precorrin-2/cobalt-factor-2 C20-methyltransferase: C770_GR4Chr3051.
5. Cobalt-factor III => Cobalt-precorrin 4. S-Adenosyl-L-methionine + Cobalt-factor III + Reduced acceptor <=> S-Adenosyl-L-homocysteine + Cobalt-precorrin 4 + Acceptor (R11580, EC 2.1.1.272). Catalysed by precorrin-3B C17-methyltransferase / cobalt-factor III methyltransferase: C770_GR4Chr3050.
6. Cobalt-precorrin 4 => Cobalt-precorrin 5A. Cobalt-precorrin 4 + S-Adenosyl-L-methionine <=> Cobalt-precorrin 5A + S-Adenosyl-L-homocysteine (R05810, EC 2.1.1.271). Catalysed by precorrin-4/cobalt-precorrin-4 C11-methyltransferase: C770_GR4Chr3047.
7. Cobalt-precorrin 5A => Cobalt-precorrin 5B. Cobalt-precorrin 5A + H2O <=> Cobalt-precorrin 5B + Acetaldehyde (R07772, EC 3.7.1.12). Catalysed by cobalt-precorrin 5A hydrolase: C770_GR4Chr2001.
8. Cobalt-precorrin 5B => Cobalt-precorrin 6. Reaction R07773. No gene is listed for this step.
9. Cobalt-precorrin 6 => Cobalt-dihydro-precorrin 6. Cobalt-precorrin 6 + NADH + H+ <=> Cobalt-dihydro-precorrin 6 + NAD+ (R05812, EC 1.3.1.106). Catalysed by precorrin-6A/cobalt-precorrin-6A reductase: C770_GR4Chr3049.
10. Cobalt-dihydro-precorrin 6 => Cobalt-precorrin 7. Cobalt-dihydro-precorrin 6 + S-Adenosyl-L-methionine <=> Cobalt-precorrin 7 + S-Adenosyl-L-homocysteine + CO2 (R07774, EC 2.1.1.196). Catalysed by precorrin-6B C5,15-methyltransferase / cobalt-precorrin-6B C5,C15-methyltransferase: C770_GR4Chr3048.
11. Cobalt-precorrin 7 => Cobalt-precorrin 8. Cobalt-precorrin 7 + S-Adenosyl-L-methionine <=> Cobalt-precorrin 8 + S-Adenosyl-L-homocysteine (R07775, EC 2.1.1.289). Catalysed by precorrin-6B C5,15-methyltransferase / cobalt-precorrin-6B C5,C15-methyltransferase: C770_GR4Chr3048.
12. Cobalt-precorrin 8 <=> Cobyrinate (R05814, EC 5.4.99.60). Catalysed by precorrin-8X/cobalt-precorrin-8 methylmutase: C770_GR4Chr3052.
13. Cobyrinate => Cob(II)yrinate a,c diamide. Cobyrinate + 2 L-Glutamine + 2 ATP + 2 H2O <=> Cob(II)yrinate a,c diamide + 2 L-Glutamate + 2 ADP + 2 Orthophosphate (R05815, EC 6.3.5.11). Catalysed by cobyrinic acid a,c-diamide synthase: C770_GR4Chr1999.

[Heme biosynthesis, plants and bacteria, glutamate => heme (module M00121, partly present)]
1. L-Glutamate => L-Glutamyl-tRNA(Glu). tRNA(Glu) + L-Glutamate + ATP <=> L-Glutamyl-tRNA(Glu) + Diphosphate + AMP (R05578, EC 6.1.1.17). Catalysed by glutamyl-tRNA synthetase: C770_GR4Chr3031.
2. L-Glutamyl-tRNA(Glu) => (S)-4-Amino-5-oxopentanoate. Reaction R04109. No gene is listed for this step.
3. (S)-4-Amino-5-oxopentanoate => 5-Aminolevulinate. 5-Aminolevulinate <=> (S)-4-Amino-5-oxopentanoate (R02272, EC 5.4.3.8). Catalysed by glutamate-1-semialdehyde 2,1-aminomutase: C770_GR4pC0942.
4. 5-Aminolevulinate => Porphobilinogen. 2 5-Aminolevulinate <=> Porphobilinogen + 2 H2O (R00036, EC 4.2.1.24). Catalysed by porphobilinogen synthase: C770_GR4Chr1216.
5. Porphobilinogen => Hydroxymethylbilane. 4 Porphobilinogen + H2O <=> Hydroxymethylbilane + 4 Ammonia (R00084, EC 2.5.1.61). Catalysed by hydroxymethylbilane synthase: C770_GR4Chr3217.
6. Hydroxymethylbilane => Uroporphyrinogen III. Hydroxymethylbilane <=> Uroporphyrinogen III + H2O (R03165, EC 4.2.1.75). Catalysed by uroporphyrinogen-III synthase: C770_GR4Chr3218.
7. Uroporphyrinogen III => Coproporphyrinogen III. Uroporphyrinogen III <=> Coproporphyrinogen III + 4 CO2 (R03197, EC 4.1.1.37). Catalysed by uroporphyrinogen decarboxylase: C770_GR4Chr3437.
8. Coproporphyrinogen III => Protoporphyrinogen IX. Coproporphyrinogen III + Oxygen <=> Protoporphyrinogen IX + 2 CO2 + 2 H2O (R03220, EC 1.3.3.3). Catalysed by coproporphyrinogen III oxidase: C770_GR4Chr1882. Alternatively: Coproporphyrinogen III + 2 S-Adenosyl-L-methionine <=> Protoporphyrinogen IX + 2 CO2 + 2 L-Methionine + 2 5'-Deoxyadenosine (R06895, EC 1.3.98.3). Catalysed by oxygen-independent coproporphyrinogen III oxidase: C770_GR4pC0702.
9. Protoporphyrinogen IX => Protoporphyrin. Protoporphyrinogen IX + 3 Acceptor <=> Protoporphyrin + 3 Reduced acceptor (R12605, EC 1.3.99.-). Catalysed by protoporphyrinogen IX oxidase: C770_GR4Chr3436.
10. Protoporphyrin => Heme. Protoporphyrin + Fe2+ <=> Heme + 2 H+ (R00310, EC 4.98.1.1). Catalysed by protoporphyrin/coproporphyrin ferrochelatase: C770_GR4Chr2930.

[Cobalamin biosynthesis, cobyrinate a,c-diamide => cobalamin (module M00122, partly present)]
1. Cob(II)yrinate a,c diamide => Adenosyl cobyrinate a,c diamide. 2 ATP + 2 Cob(II)yrinate a,c diamide + [Reduced NADPH---hemoprotein reductase] <=> 2 Triphosphate + 2 Adenosyl cobyrinate a,c diamide + [Oxidized NADPH---hemoprotein reductase] (R12184, EC 2.5.1.17). Catalysed by cob(I)alamin adenosyltransferase: C770_GR4Chr2753; cob(I)alamin adenosyltransferase: C770_GR4Chr2011.
2. Adenosyl cobyrinate a,c diamide => Adenosyl cobyrinate hexaamide. Adenosyl cobyrinate a,c diamide + 4 L-Glutamine + 4 ATP + 4 H2O <=> Adenosyl cobyrinate hexaamide + 4 L-Glutamate + 4 Orthophosphate + 4 ADP (R05225, EC 6.3.5.10). Catalysed by adenosylcobyric acid synthase: C770_GR4Chr2018.
3. Adenosyl cobyrinate hexaamide => Adenosyl cobinamide. ATP + Adenosyl cobyrinate hexaamide + (R)-1-Aminopropan-2-ol <=> ADP + Orthophosphate + Adenosyl cobinamide (R07302, EC 6.3.1.10). Catalysed by cobalamin biosynthesis protein CobC: C770_GR4Chr1998; adenosylcobinamide-phosphate synthase: C770_GR4Chr1997.
4. Adenosyl cobinamide => Adenosyl cobinamide phosphate. Adenosyl cobinamide + ATP <=> Adenosyl cobinamide phosphate + ADP (R05221, EC 2.7.1.156). Catalysed by adenosylcobinamide kinase / adenosylcobinamide-phosphate guanylyltransferase: C770_GR4Chr2014. Alternatively: Adenosyl cobinamide + GTP <=> Adenosyl cobinamide phosphate + GDP (R06558, EC 2.7.1.156). Catalysed by adenosylcobinamide kinase / adenosylcobinamide-phosphate guanylyltransferase: C770_GR4Chr2014.
Alternative to steps 3-4: Adenosyl cobyrinate hexaamide => Adenosyl cobinamide phosphate. Adenosyl cobyrinate hexaamide + D-1-Aminopropan-2-ol O-phosphate + ATP <=> Adenosyl cobinamide phosphate + ADP + Orthophosphate (R06529, EC 6.3.1.10). Catalysed by cobalamin biosynthesis protein CobC: C770_GR4Chr1998; adenosylcobinamide-phosphate synthase: C770_GR4Chr1997.
5. Adenosyl cobinamide phosphate => Adenosine-GDP-cobinamide. Adenosyl cobinamide phosphate + GTP <=> Adenosine-GDP-cobinamide + Diphosphate (R05222, EC 2.7.7.62). Catalysed by adenosylcobinamide kinase / adenosylcobinamide-phosphate guanylyltransferase: C770_GR4Chr2014.
6. New starting compound: Dimethylbenzimidazole => N1-(5-Phospho-alpha-D-ribosyl)-5,6-dimethylbenzimidazole. Nicotinate D-ribonucleotide + Dimethylbenzimidazole <=> Nicotinate + N1-(5-Phospho-alpha-D-ribosyl)-5,6-dimethylbenzimidazole + H+ (R04148, EC 2.4.2.21). Catalysed by nicotinate-nucleotide--dimethylbenzimidazole phosphoribosyltransferase: C770_GR4Chr1938.
7. N1-(5-Phospho-alpha-D-ribosyl)-5,6-dimethylbenzimidazole => alpha-Ribazole. Reaction R04594. No gene is listed for this step.
8. Adenosine-GDP-cobinamide + alpha-Ribazole => Cobamide coenzyme. Cobamide coenzyme + GMP <=> Adenosine-GDP-cobinamide + alpha-Ribazole (R05223, EC 2.7.8.26). Catalysed by adenosylcobinamide-GDP ribazoletransferase: C770_GR4Chr1939.

[Riboflavin biosynthesis, plants and bacteria, GTP => riboflavin/FMN/FAD (module M00125, partly present)]
1. GTP => 2,5-Diamino-6-(5-phospho-D-ribosylamino)pyrimidin-4(3H)-one. GTP + 4 H2O <=> Formate + 2,5-Diamino-6-(5-phospho-D-ribosylamino)pyrimidin-4(3H)-one + 2 Orthophosphate (R00425, EC 3.5.4.25). Catalysed by 3,4-dihydroxy 2-butanone 4-phosphate synthase / GTP cyclohydrolase II: C770_GR4Chr0901.
2. 2,5-Diamino-6-(5-phospho-D-ribosylamino)pyrimidin-4(3H)-one => 5-Amino-6-(5'-phosphoribosylamino)uracil. 2,5-Diamino-6-(5-phospho-D-ribosylamino)pyrimidin-4(3H)-one + H2O <=> 5-Amino-6-(5'-phosphoribosylamino)uracil + Ammonia (R03459, EC 3.5.4.26). Catalysed by diaminohydroxyphosphoribosylaminopyrimidine deaminase / 5-amino-6-(5-phosphoribosylamino)uracil reductase: C770_GR4Chr1222.
3. 5-Amino-6-(5'-phosphoribosylamino)uracil => 5-Amino-6-(5'-phospho-D-ribitylamino)uracil. 5-Amino-6-(5'-phospho-D-ribitylamino)uracil + NADP+ <=> 5-Amino-6-(5'-phosphoribosylamino)uracil + NADPH + H+ (R03458, EC 1.1.1.193). Catalysed by diaminohydroxyphosphoribosylaminopyrimidine deaminase / 5-amino-6-(5-phosphoribosylamino)uracil reductase: C770_GR4Chr1222.
4. 5-Amino-6-(5'-phospho-D-ribitylamino)uracil => 5-Amino-6-(1-D-ribitylamino)uracil. Reaction R07280. No gene is listed for this step.
5. New starting compound: D-Ribulose 5-phosphate => L-3,4-Dihydroxybutan-2-one 4-phosphate. D-Ribulose 5-phosphate <=> L-3,4-Dihydroxybutan-2-one 4-phosphate + Formate (R07281, EC 4.1.99.12). Catalysed by 3,4-dihydroxy 2-butanone 4-phosphate synthase / GTP cyclohydrolase II: C770_GR4Chr0901.
6. 5-Amino-6-(1-D-ribitylamino)uracil + L-3,4-Dihydroxybutan-2-one 4-phosphate => 6,7-Dimethyl-8-(D-ribityl)lumazine. 5-Amino-6-(1-D-ribitylamino)uracil + L-3,4-Dihydroxybutan-2-one 4-phosphate <=> 6,7-Dimethyl-8-(D-ribityl)lumazine + 2 H2O + Orthophosphate (R04457, EC 2.5.1.78). Catalysed by 6,7-dimethyl-8-ribityllumazine synthase: C770_GR4Chr1227, C770_GR4Chr2279.
7. 6,7-Dimethyl-8-(D-ribityl)lumazine => Riboflavin. 2 6,7-Dimethyl-8-(D-ribityl)lumazine <=> Riboflavin + 5-Amino-6-(1-D-ribitylamino)uracil (R00066, EC 2.5.1.9). Catalysed by riboflavin synthase: C770_GR4Chr1223.
